Fructose and mannose metabolism in Helicobacter pylori ELS37
Subsystem of AGORA2 Helicobacter pylori ELS37, a genome-scale metabolic model of Helicobacter pylori ELS37, version 2.01. It holds 9 reactions and 11 genes.
Reactions are grouped by the subsystem they have in other AGORA2 strains.

1. Mannose-1-Phosphate Guanylyltransferase (GDP), EC 2.7.7.22
   GDP + H+ + D-Mannose 1-phosphate => GDP-alpha-D-mannose(2-) + phosphate  (cytoplasm)
   Genes: HPELS_RS00230 or HPELS_RS00230

2. GDP-D-Mannose Dehydratase, EC 4.2.1.47
   GDP-alpha-D-mannose(2-) => GDP-4-dehydro-6-deoxy-alpha-D-mannose(2-) + H2O  (cytoplasm)
   Genes: WP_000659804.1 or HPELS_RS00235

3. GDP-L-Fucose Synthase, EC 1.1.1.271
   GDP-4-dehydro-6-deoxy-alpha-D-mannose(2-) + H+ + NADPH => GDP-L-fucose(2-) + NADP+  (cytoplasm)
   Genes: HPELS_RS00240

4. Phosphomannomutase, EC 5.4.2.8
   D-Mannose 1-phosphate <=> D-Mannose 6-phosphate  (cytoplasm)
   Genes: HPELS_RS06410

5. Mannose-6-Phosphate Isomerase, EC 5.3.1.8
   D-Mannose 6-phosphate <=> D-Fructose 6-phosphate  (cytoplasm)
   Genes: HPELS_RS00230

6. salicylaldehyde:NAD+ oxidoreductase
   H2O + NAD+ + Salicylaldehyde <=> 2 H+ + NADH + Salicylic acid, o-Hydroxybenzoic acid  (cytoplasm)
   Genes: HPELS_RS05950 or WP_000860925.1

7. xylose isomerase, EC 5.3.1.5
   D-glucose <=> D-Fructose  (cytoplasm)
   Genes: WP_000957566.1 or HPELS_RS05835

8. Ketohexokinase, EC 2.7.1.3
   ATP + D-Fructose => ADP + D-Fructose 1-phosphate + H+  (cytoplasm)
   Genes: WP_000016166.1

9. D-Fructose 1-Phosphate D-Glyceraldehyde-3-Phosphate-Lyase, EC 4.1.2.13
   D-Fructose 1-phosphate <=> Dihydroxyacetone phosphate + D-Glyceraldehyde  (cytoplasm)
   Genes: HPELS_RS00895

Genes: HPELS_RS00895, HPELS_RS00240, WP_000659804.1, HPELS_RS00235, WP_000016166.1, HPELS_RS00230, HPELS_RS06410, HPELS_RS05950, WP_000860925.1, WP_000957566.1, HPELS_RS05835